Pathway: Vitamin B6 metabolism - Chryseobacterium sp. JV274
KEGG pathway chrj00750
Organism: Chryseobacterium sp. JV274 (Prokaryotes > Bacteria > Bacteroidota > Chryseobacterium)
The steps and any description are KEGG's general ones. This genome's genes are matched to them by orthology.
Class: Metabolism > Metabolism of cofactors and vitamins

Reactions:
* 2-Oxo-3-hydroxy-4-phosphobutanoate <=> O-Phospho-4-hydroxy-L-threonine. O-Phospho-4-hydroxy-L-threonine + 2-Oxoglutarate <=> 2-Oxo-3-hydroxy-4-phosphobutanoate + L-Glutamate (R05085, EC 2.6.1.52). Catalysed by phosphoserine aminotransferase: serC (CHRYMOREF3P_4905).
* 3-Amino-2-oxopropyl phosphate => Pyridoxine phosphate. 3-Amino-2-oxopropyl phosphate + 1-Deoxy-D-xylulose 5-phosphate <=> Pyridoxine phosphate + Orthophosphate + 2 H2O (R05838, EC 2.6.99.2). Catalysed by pyridoxine 5-phosphate synthase: pdxJ (CHRYMOREF3P_1627).
* Pyridoxine phosphate => Pyridoxal phosphate. Pyridoxine phosphate + Oxygen <=> Hydrogen peroxide + Pyridoxal phosphate (R00278, EC 1.4.3.5). Catalysed by pyridoxamine 5'-phosphate oxidase: pdxH (CHRYMOREF3P_1978).
* O-Phospho-4-hydroxy-L-threonine => 4-Hydroxy-L-threonine. O-Phospho-4-hydroxy-L-threonine + H2O <=> 4-Hydroxy-L-threonine + Orthophosphate (R05086, EC 4.2.3.1). Catalysed by threonine synthase: thrC (CHRYMOREF3P_2112).
* Pyridoxine <=> Pyridoxal. Pyridoxine + Oxygen <=> Pyridoxal + Hydrogen peroxide (R01711, EC 1.4.3.5). Catalysed by pyridoxamine 5'-phosphate oxidase: pdxH.
* Pyridoxamine phosphate => Pyridoxal phosphate. Pyridoxamine phosphate + H2O + Oxygen <=> Pyridoxal phosphate + Ammonia + Hydrogen peroxide (R00277, EC 1.4.3.5). Catalysed by pyridoxamine 5'-phosphate oxidase: pdxH.
* Pyridoxamine <=> Pyridoxal. Pyridoxamine + H2O + Oxygen <=> Pyridoxal + Ammonia + Hydrogen peroxide (R01710, EC 1.4.3.5). Catalysed by pyridoxamine 5'-phosphate oxidase: pdxH.
